AGORA2 Streptococcus pneumoniae GA02714: Tetrahydrobiopterin metabolism
Organism: Streptococcus pneumoniae GA02714
3 reactions and 2 genes.

1. 6, 7-Dihydropteridine Reductase (DHPR), EC 1.5.1.34
   6,7-dihydrobiopterin + H+ + NADH => NAD+ + 5,6,7,8-tetrahydrobiopterin  (cytosol)
   Genes: CN53_RS06795

2. GTP Cyclohydrolase I (GTPCI), EC 3.5.4.16
   GTP + H2O => 7,8-dihydroneopterin 3-triphosphate(4-) + Formate + H+  (cytosol)
   Genes: 760744.3.345_1.peg

3. NADPH:6, 7-Dihydropteridine Oxidoreductase Ec:1.5.1.34 (r0398)
   6,7-dihydrobiopterin + H+ + NADPH => NADP+ + 5,6,7,8-tetrahydrobiopterin  (cytosol)
   Genes: CN53_RS06795